De Novo Triacylglycerol Biosynthesis TG(18:2(9Z,12Z)/16:0/20:5(5Z,8Z,11Z,14Z,17Z)) (SMP0016088, PW016963)

Organism: Homo sapiens
Category: Metabolite Pathway / Metabolic

Summary
A triglyceride (TG, triacylglycerol, TAG, or triacylglyceride) is an ester derived from glycerol and three fatty acids. Triglycerides are the main constituents of body fat in humans and other animals, as well as vegetable fat. They are also present in the blood to enable the bidirectional transference of adipose fat and blood glucose from the liver, and are a major component of human skin oils. (Wikipedia) De novo biosynthesis of triglycerides is also known as the phosphatidic acid pathway, and it is mainly associated with the liver and adipose tissue. All membrane-localized enzymes are coloured dark green in the image. First, dihydroxyacetone phosphate (or glycerone phosphate) from glycolysis is used by the cytosolic enzyme glycerol-3-phosphate dehydrogenase [NAD(+)] to synthesize sn-glycerol 3-phosphate. Second, the mitochondrial outer membrane enzyme glycerol-3-phosphate acyltransferase esterifies an acyl-group to the sn-1 position of sn-glycerol 3-phosphate to form 1-acyl-sn-glycerol 3-phosphate (lysophosphatidic acid or LPA). The next three steps are localized to the endoplasmic reticulum membrane. The enzyme 1-acyl-sn-glycerol-3-phosphate acyltransferase converts LPA into phosphatidic acid (1,2-diacyl-sn-glycerol 3-phosphate) by esterifying an acyl-group to the sn-2 position of the glycerol backbone. Next, magnesium-dependent phosphatidate phosphatase catalyzes the conversion of phosphatidic acid into diacylglycerol. Last, the enzyme diacylglycerol O-acyltransferase synthesizes triacylglycerol from diacylglycerol and a fatty acyl-CoA.

Steps
1. NADH + Dihydroxyacetone phosphate + Hydrogen Ion => NAD + Glycerol 3-phosphate; catalysed by Glycerol-3-phosphate dehydrogenase [NAD(+)], cytoplasmic (GPD1)
2. Linoleoyl-CoA + Glycerol 3-phosphate => Coenzyme A + LPA(18:2(9Z,12Z)/0:0); catalysed by Glycerol-3-phosphate acyltransferase 1, mitochondrial (GPAM)
3. Palmityl-CoA + LPA(18:2(9Z,12Z)/0:0) => Coenzyme A + PA(18:2(9Z,12Z)/16:0); catalysed by 1-acyl-sn-glycerol-3-phosphate acyltransferase alpha (AGPAT1)
4. Water + PA(18:2(9Z,12Z)/16:0) => DG(18:2(9Z,12Z)/16:0/0:0) + Phosphate; catalysed by Phosphatidate phosphatase LPIN1 (LPIN1)
5. Eicosapentaenoyl-CoA + DG(18:2(9Z,12Z)/16:0/0:0) => Coenzyme A + TG(18:2(9Z,12Z)/16:0/20:5(5Z,8Z,11Z,14Z,17Z))[iso6]; catalysed by Diacylglycerol O-acyltransferase 1 (DGAT1)

Linked pathways
Glycolysis via Dihydroxyacetone phosphate

Proteins
1-acyl-sn-glycerol-3-phosphate acyltransferase alpha (AGPAT1, Q99943); Diacylglycerol O-acyltransferase 1 (DGAT1, O75907); Glycerol-3-phosphate acyltransferase 1, mitochondrial (GPAM, Q9HCL2); Glycerol-3-phosphate dehydrogenase [NAD(+)], cytoplasmic (GPD1, P21695); Phosphatidate phosphatase LPIN1 (LPIN1, Q14693)

Metabolites
Coenzyme A; DG(18:2(9Z,12Z)/16:0/0:0); Dihydroxyacetone phosphate; Eicosapentaenoyl-CoA; Glycerol 3-phosphate; Hydrogen Ion; LPA(18:2(9Z,12Z)/0:0); Linoleoyl-CoA; NAD; NADH; PA(18:2(9Z,12Z)/16:0); Palmityl-CoA; Phosphate; TG(18:2(9Z,12Z)/16:0/20:5(5Z,8Z,11Z,14Z,17Z))[iso6]; Water

References
PMID 18238778, PMID 21873652, PMID 16214399, PMID 8944226, PMID 24549054, PMID 7772607, PMID 14702039, PMID 17974005